Terpenoid backbone biosynthesis in Legionella steelei
Subsystem of 947033.5 (emmamglass/ProbioticsAndWomensHealth), a genome-scale metabolic model of Legionella steelei. It holds 9 reactions and 8 genes.
The model file names no subsystems; reactions are grouped by the subsystem or pathway that their identifiers have in BiGG, VMH, KEGG or MetaCyc, so a group may be only a fragment of its pathway.
Identifiers like sth:STH1670 are KEGG genes, often of other species, which seem to stand in for this genome's matching genes.

reaction | equation | compartment | EC | gene rule | PMID
rxn26481_c: (E)-4-hydroxy-3-methylbut-2-en-1-yl diphosphate reductase | 1-Hydroxy-2-methyl-2-butenyl 4-diphosphate + NADH + H+ → H2O + NAD + DMAPP | cytosol | 1.17.1.2 | sth:STH1670 | -
rxn19936_c: Isopentenylpyrophosphate Isomerase | Isopentenyldiphosphate ⇌ DMAPP | cytosol | 5.3.3.2 | lcj:NCTC11976_00866 or daf:Desaf_3087 | -
rxn38135_c: (2E,6E)-farnesyl diphosphate synthetase | Isopentenyldiphosphate + DMAPP → PPi + H+ + Geranyldiphosphate | cytosol | 2.5.1.1 | lcj:NCTC11976_01309 | -
rxn38104_c: (2E,6E)-farnesyl diphosphate synthase | Geranyldiphosphate + Isopentenyldiphosphate → PPi + H+ + Farnesyldiphosphate | cytosol | 2.5.1.10 | lcj:NCTC11976_01309 | -
rxn09037_c: (2E,6E)-Farnesyl-Diphosphate:Isopentenyl-Diphosphate Farnesyltranstransferase (Adding 5 Isopentenyl Units) | Farnesyldiphosphate + 5 Isopentenyldiphosphate → Farnesylfarnesylgeraniol + 5 PPi + 5 H+ | cytosol | 2.5.1.90 | lcj:NCTC11976_03222 | -
rxn19956_c: (E)-4-hydroxy-3-methylbut-2-en-1-yl diphosphate reductase | NADPH + H+ + 1-Hydroxy-2-methyl-2-butenyl 4-diphosphate → H2O + NADP + Isopentenyldiphosphate | cytosol | 1.17.1.2 | sth:STH1670 | -
rxn32376_c: Di-Trans,Poly-Cis-Decaprenyl-Diphosphate:Isopentenyl-Diphosphate | trans,trans,cis-Geranylgeranyl diphosphate + 7 Isopentenyldiphosphate → 7 PPi + 7 H+ + Bactoprenyl diphosphate | cytosol | 2.5.1.31 | lcj:NCTC11976_03251 | -
rxn37685_c: Hydroxymethylglutaryl-Coa Reductase | Mevalonic acid + 2 NAD + CoA ⇌ HMG-CoA + 2 NADH + 2 H+ | cytosol | 1.1.1.88 | lcj:NCTC11976_02826 | -
rxn00829_c: Atp:(R)-5-Diphosphomevalonate Carboxy-Lyase (Adding Atp; Isopentenyl-Diphosphate-Forming) | 5-diphosphomevalonate + ATP → Isopentenyldiphosphate + ADP + Phosphate + CO2 | cytosol | 4.1.1.33 | lcj:NCTC11976_02818 | -